AGORA 1.03 Lactobacillus vaginalis ATCC 49540: Exchange/demand reaction
Organism: Lactobacillus vaginalis ATCC 49540
139 reactions and 114 genes.

- ATP + H2O → ADP + H+ + phosphate in the cytosol. Demand for ATP, Cytosolic, encoded by g.2018.peg.210 or g.2018.peg.861.
- → DNA replication in the cytosol. DNA replication, encoded by unknown gene and g.2018.peg.1494 and g.2018.peg.1303 and g.2018.peg.679 and g.2018.peg.1424 and unknown gene and g.2018.peg.1579 and g.2018.peg.470 and g.2018.peg.584 and g.2018.peg.1091 and g.2018.peg.998 and g.2018.peg.1258 and g.2018.peg.1124 and g.2018.peg.282 and g.2018.peg.1635 and g.2018.peg.1132 and g.2018.peg.1331 and g.2018.peg.1003 and (g.2018.peg.1051 or g.2018.peg.1048) and g.2018.peg.1379 and g.2018.peg.1187 and g.2018.peg.1235 and g.2018.peg.1498.
- → Protein biosynthesis in the cytosol. Protein biosynthesis, encoded by unknown gene and g.2018.peg.889 and g.2018.peg.987 and g.2018.peg.54 and g.2018.peg.636 and g.2018.peg.1078 and g.2018.peg.825 and g.2018.peg.842 and g.2018.peg.814 and g.2018.peg.626 and g.2018.peg.1299 and g.2018.peg.801 and g.2018.peg.552 and g.2018.peg.615 and g.2018.peg.1515 and g.2018.peg.1232 and g.2018.peg.1058 and g.2018.peg.1554 and g.2018.peg.564 and g.2018.peg.1356 and g.2018.peg.816 and g.2018.peg.866 and g.2018.peg.900 and g.2018.peg.1306 and g.2018.peg.488 and g.2018.peg.383 and g.2018.peg.357 and g.2018.peg.916 and g.2018.peg.308 and g.2018.peg.70 and g.2018.peg.1506 and g.2018.peg.217 and g.2018.peg.133 and g.2018.peg.1275 and g.2018.peg.779 and g.2018.peg.536 and g.2018.peg.1204 and g.2018.peg.1164 and g.2018.peg.1492 and g.2018.peg.83 and g.2018.peg.1674 and g.2018.peg.980 and g.2018.peg.329 and g.2018.peg.121 and g.2018.peg.80 and g.2018.peg.192 and g.2018.peg.970 and g.2018.peg.1040 and (g.2018.peg.228 or g.2018.peg.932) and g.2018.peg.1698 and g.2018.peg.1421 and g.2018.peg.938 and g.2018.peg.391 and g.2018.peg.158 and g.2018.peg.759 and g.2018.peg.983 and g.2018.peg.674 and g.2018.peg.1170 and g.2018.peg.943 and g.2018.peg.98 and g.2018.peg.1384 and g.2018.peg.1168 and g.2018.peg.312 and (g.2018.peg.219 or g.2018.peg.252) and g.2018.peg.76 and g.2018.peg.475 and g.2018.peg.832 and (g.2018.peg.1651 or g.2018.peg.1086) and g.2018.peg.1366 and g.2018.peg.176 and g.2018.peg.378 and g.2018.peg.330 and g.2018.peg.736 and g.2018.peg.1398 and g.2018.peg.1103 and g.2018.peg.539 and unknown gene.
- → RNA transcription in the cytosol. RNA transcription, encoded by g.2018.peg.1166 and g.2018.peg.1428 and g.2018.peg.604 and g.2018.peg.483 and unknown gene and g.2018.peg.1501 and g.2018.peg.688 and g.2018.peg.320 and g.2018.peg.1562 and g.2018.peg.754 and g.2018.peg.424 and g.2018.peg.1295 and g.2018.peg.1186.
Boundary reactions, cytosol, leaves the system: 4-Hydroxy-benzyl alcohol; 5-Methylthio-D-ribose; cardiolipin (tetratetradecanoyl, n-C14:0); cardiolipin (tetrahexadecanoyl, n-C16:0); cardiolipin (12-methyl-tetradecanoyl, anteiso-C15); 5-Deoxyadenosine; L-homocysteine.
Boundary reactions, cytosol, both ways: 4,5-dihydroxy-2,3-pentanedione; Produced biomass; Peptidoglycan polymer (n-1 subunits); Reduced glutathione.
Boundary reactions, extracellular space, both ways: 1,2-Diacyl-sn-glycerol (dioctadecanoyl, n-C18:0); Propane-1,3-diol; meso-2,6-Diaminoheptanedioate; 2-Demethylmenaquinone 8; 2-Oxobutanoate; 3-methyl-2-oxopentanoate; 4-Aminobenzoate; chenodeoxycholate; acetate; acetaldehyde; N-acetyl-D-glucosamine; Adenine; D-alanine; L-alanine; Arbutin; L-argininium(1+); Arsenobetaine; calcium(2+); Cadmium; cellobiose; L-cysteinylglycine; Cholate; Chloride; carbon dioxide; Co2+; cytosine; crotonobetaine; Cu2+; Cytidine; 2-deoxyadenosine; glycochenodeoxycholate; Deoxyguanosine; Diacetyl; ethanol; Fe2+; Fe3+; Folate; D-Fructose; D-Galactose; galactitol; D-Glucosamine; gamma-butyrobetaine; glycolaldehyde; glycocholate; D-glucose; L-glutamine; L-glutamate(1-); Glycine; glycine betaine; Glycerol; Glycerol 3-phosphate; glycolate; Oxidized glutathione; Guanine; proton; Water; Hg2+; L-histidine; histamium; Hypoxanthine; L-isoleucine; potassium; (R)-lactate; (S)-lactate; Lactose; L-leucine; L-lysinium(1+); Maltose; D-Mannose; mannotriose (beta-1,4); Melibiose; D-Methionine; L-methionine; L-methionine-R-sulfoxide; L-Methionine Sulfoxide; magnesium; Mn2+; D-Mannitol; Menaquinone 8; Sodium; Nicotinate; Ammonium; O2; octadecanoate (n-C18:0); octadecenoate (n-C18:1); Ornithine; Lead; L-phenylalanine; Protoheme; hydrogenphosphate; (R)-Pantothenate; propionate; L-proline; Putrescine; Pyridoxamine; Pyridoxal; Pyridoxine; Ubiquinone-8; Raffinose; D-ribose; Riboflavin; Salicin; D-glucitol; D-serine; L-serine; Siroheme; sulfate; Spermidine; Stachyose; Succinate; Sucrose; Taurine; taurocholate; taurochenodeoxycholate; Thiamin; Thymidine; Trehalose; L-tryptophan; L-tyrosine; uracil; Uridine; L-valine; Xanthine; Zinc.

Genes: g.2018.peg.210, g.2018.peg.861, g.2018.peg.1494, g.2018.peg.1303, g.2018.peg.679, g.2018.peg.1424, g.2018.peg.1579, g.2018.peg.470, g.2018.peg.584, g.2018.peg.1091, g.2018.peg.998, g.2018.peg.1258, g.2018.peg.1124, g.2018.peg.282, g.2018.peg.1635, g.2018.peg.1132, g.2018.peg.1331, g.2018.peg.1003, g.2018.peg.1051, g.2018.peg.1048, g.2018.peg.1379, g.2018.peg.1187, g.2018.peg.1235, g.2018.peg.1498, g.2018.peg.889, g.2018.peg.987, g.2018.peg.54, g.2018.peg.636, g.2018.peg.1078, g.2018.peg.825, g.2018.peg.842, g.2018.peg.814, g.2018.peg.626, g.2018.peg.1299, g.2018.peg.801, g.2018.peg.552, g.2018.peg.615, g.2018.peg.1515, g.2018.peg.1232, g.2018.peg.1058, g.2018.peg.1554, g.2018.peg.564, g.2018.peg.1356, g.2018.peg.816, g.2018.peg.866, g.2018.peg.900, g.2018.peg.1306, g.2018.peg.488, g.2018.peg.383, g.2018.peg.357, g.2018.peg.916, g.2018.peg.308, g.2018.peg.70, g.2018.peg.1506, g.2018.peg.217, g.2018.peg.133, g.2018.peg.1275, g.2018.peg.779, g.2018.peg.536, g.2018.peg.1204, g.2018.peg.1164, g.2018.peg.1492, g.2018.peg.83, g.2018.peg.1674, g.2018.peg.980, g.2018.peg.329, g.2018.peg.121, g.2018.peg.80, g.2018.peg.192, g.2018.peg.970, g.2018.peg.1040, g.2018.peg.228, g.2018.peg.932, g.2018.peg.1698, g.2018.peg.1421, g.2018.peg.938, g.2018.peg.391, g.2018.peg.158, g.2018.peg.759, g.2018.peg.983, g.2018.peg.674, g.2018.peg.1170, g.2018.peg.943, g.2018.peg.98, g.2018.peg.1384, g.2018.peg.1168, g.2018.peg.312, g.2018.peg.219, g.2018.peg.252, g.2018.peg.76, g.2018.peg.475, g.2018.peg.832, g.2018.peg.1651, g.2018.peg.1086, g.2018.peg.1366, g.2018.peg.176, g.2018.peg.378, g.2018.peg.330, g.2018.peg.736, g.2018.peg.1398, g.2018.peg.1103, g.2018.peg.539, g.2018.peg.1166, g.2018.peg.1428, g.2018.peg.604, g.2018.peg.483, g.2018.peg.1501, g.2018.peg.688, g.2018.peg.320, g.2018.peg.1562, g.2018.peg.754, g.2018.peg.424, g.2018.peg.1295, g.2018.peg.1186